One subsystem of . (ModelSEED/MicrobiomeNotebooks), a genome-scale metabolic model of an organism or community that the file does not name: 13 reactions and 15 genes.
The model file names no subsystems; reactions are grouped by the subsystem or pathway that their identifiers have in BiGG, VMH, KEGG or MetaCyc, so a group may be only a fragment of its pathway.

1. phosphoenolpyruvate:D-arabinose-5-phosphate C-(1-carboxyvinyl)transferase (phosphate-hydrolysing, 2-carboxy-2-oxoethyl-forming), EC 2.5.1.55, 4.1.2.16
   H2O + Phosphoenolpyruvate + D-Arabinose5-phosphate => Phosphate + 3-Deoxy-D-manno-octulosonate8-phosphate  (cytosol)
   Genes: LIDFCI_01365

2. 3-Deoxy-D-manno-octulosonate-8-phosphate 8-phosphohydrolase, EC 3.1.3.45
   H2O + 3-Deoxy-D-manno-octulosonate8-phosphate => Phosphate + KDO  (cytosol)
   Genes: LIDFCI_11990

3. CTP:3-deoxy-D-manno-octulosonate cytidylyltransferase, EC 2.7.7.38
   CTP + KDO => PPi + H+ + CMP-KDO  (cytosol)
   Genes: LIDFCI_08305

4. CMP-3-deoxy-D-manno-oct-2-ulosonate:(KDO)-lipid IVA 3-deoxy-D-manno-oct-2-ulosonate transferase, EC 2.4.99.13
   CMP-KDO + KDO-lipid IV(A) <=> CMP + H+ + kdo2-lipid iva  (cytosol)
   Genes: LIDFCI_20495

5. Endotoxin Synthesis (lauroyl transferase), EC 2.3.1.-, 2.3.1.241
   kdo2-lipid iva + Dodecanoyl-ACP => Lauroyl-KDO2-lipid IV(A) + ACP  (cytosol)
   Genes: LIDFCI_23055 or LIDFCI_23055

6. CMP-3-deoxy-D-manno-oct-2-ulosonate:lipid IVA 3-deoxy-D-manno-oct-2-ulosonate transferase, EC 2.4.99.12
   CMP-KDO + Lipid IV(A) <=> CMP + H+ + KDO-lipid IV(A)  (cytosol)
   Genes: LIDFCI_20495

7. (R)-3-Hydroxytetradecanoly-[acyl-carrier-protein]:UDP-N-acetyl-glucosamine 3-O-(3-hydroxytetradecanoyl)transferase, EC 2.3.1.129
   UDP-N-acetylglucosamine + H+ + HMA => UDP-3-O-(beta-hydroxymyristoyl)-N-acetylglucosamine + ACP  (cytosol)
   Genes: (LIDFCI_00975 or LIDFCI_17460) and (LIDFCI_14975 or LIDFCI_17310)

8. UDP-3-O-[(3R)-3-hydroxymyristoyl]-N-acetylglucosamine amidohydrolase, EC 3.5.1.108
   H2O + UDP-3-O-(beta-hydroxymyristoyl)-N-acetylglucosamine <=> Acetate + UDP-3-O-(beta-hydroxymyristoyl)-D-glucosamine  (cytosol)
   Genes: LIDFCI_00980

9. (3R)-3-hydroxymyristoyl-[acyl-carrier protein]:UDP-3-O-[(3R)-3-hydroxymyristoyl]-alpha-D-glucosamine N-acetyltransferase, EC 2.3.1.191
   UDP-3-O-(beta-hydroxymyristoyl)-D-glucosamine + HMA => UDP-2,3-bis(3-hydroxytetradecanoyl)glucosamine + ACP  (cytosol)
   Genes: LIDFCI_00985

10. UDP-2,3-bis(3-hydroxytetradecanoyl)glucosamine:2,3-bis-(3-hydroxytetradecanoyl)-alpha-D-glucosaminyl-1-phosphate 2,3-bis(3-hydroxytetradecanoyl)-glucosaminyltransferase, EC 2.4.1.182
   UDP-2,3-bis(3-hydroxytetradecanoyl)glucosamine + Lipid X <=> UDP + Lipid A disaccharide  (cytosol)
   Genes: LIDFCI_13855

11. ATP:2,3,2',3'-tetrakis(3-hydroxytetradecanoyl)-D-glucosaminyl-beta-D-1,6-glucosaminyl-alpha-phosphate 4-O'-phosphotransferase, EC 2.7.1.130
   ATP + Lipid A disaccharide => ADP + H+ + Lipid IV(A)  (cytosol)
   Genes: LIDFCI_21600

12. UDP-2,3-bis[(3R)-3-hydroxymyristoyl]-alpha-D-glucosamine 2,3-bis[(3R)-3-hydroxymyristoyl]-beta-D-glucosaminyl 1-phosphate phosphohydrolase, EC 3.6.1.54
   H2O + UDP-2,3-bis(3-hydroxytetradecanoyl)glucosamine => 2 H+ + UMP + Lipid X  (cytosol)
   Genes: LIDFCI_15625

13. GTP:D-glycero-alpha-D-manno-heptose 1-phosphate guanylyltransferase, EC 2.7.7.71
   GTP + 1-O-phosphonato-D-glycero-alpha-D-manno-heptopyranose <=> PPi + GDP-D-alpha-D-heptose  (cytosol)
   Genes: LIDFCI_09160

Genes: LIDFCI_21600, LIDFCI_01365, LIDFCI_11990, LIDFCI_13855, LIDFCI_00985, LIDFCI_00980, LIDFCI_08305, LIDFCI_23055, LIDFCI_20495, LIDFCI_00975, LIDFCI_17460, LIDFCI_14975, LIDFCI_17310, LIDFCI_15625, LIDFCI_09160

Subsystem: Lipopolysaccharide biosynthesis